One subsystem of 93061.132 (emmamglass/PATHGENN), a genome-scale metabolic model of Staphylococcus aureus subsp. aureus NCTC 8325: 4 reactions and 8 genes.
The model file names no subsystems; reactions are grouped by the subsystem or pathway that their identifiers have in BiGG, VMH, KEGG or MetaCyc, so a group may be only a fragment of its pathway.
Identifiers like rrs:RoseRS_2559 are KEGG genes, often of other species, which seem to stand in for this genome's matching genes.

1. ALAR, EC 5.1.1.1
   L-Alanine <=> D-Alanine  (cytosol)
   Genes: rrs:RoseRS_2559 or btc:CT43_CH2023 or sac:SACOL1434 or sac:SACOL2060

2. D-Alanine:poly(ribitol phosphate) ligase (AMP-forming), EC 6.1.1.13
   D-Alanine + (Ribitol phosphate)n + ATP <=> O-D-Alanyl-poly(ribitol phosphate) + PPi + AMP + H+  (cytosol)
   Genes: sam:MW0814 or sau:SA0795

3. D-Alanine Aminotransferase, EC 2.6.1.21
   2-Oxoglutarate + D-Alanine <=> Pyruvate + D-Glutamate  (cytosol)
   Genes: sac:SACOL1800

4. ALAALAr, EC 6.3.2.4
   ATP + 2 D-Alanine => ADP + Phosphate + H+ + Ala-Ala  (cytosol)
   Genes: sau:SA1887

Genes: sam:MW0814, sau:SA0795, rrs:RoseRS_2559, btc:CT43_CH2023, sac:SACOL1434, sac:SACOL2060, sac:SACOL1800, sau:SA1887

Subsystem: D-Alanine metabolism